Pathway: Ribosome - Thermus thermophilus HB8
KEGG pathway ttj03010
Organism: Thermus thermophilus HB8 (Prokaryotes > Bacteria > Deinococcota > Thermus)
The steps and any description are KEGG's general ones. This genome's genes are matched to them by orthology.
Class: Genetic Information Processing > Translation

Genes
* TTHA0162: 30S ribosomal protein S1 [K02945]
* TTHA0861: 30S ribosomal protein S2 [K02967]
* TTHA1686: 30S ribosomal protein S3 [K02982]
* TTHA1665: 30S ribosomal protein S4 [K02986]
* TTHA1675: 30S ribosomal protein S5 [K02988]
* TTHA0245: 30S ribosomal protein S6 (TS9) [K02990]
* TTHA1696: 30S ribosomal protein S7 [K02992]
* TTHA1678: 30S ribosomal protein S8 [K02994]
* TTHA1464: 30S ribosomal protein S9 [K02996]
* TTHA1693: 30S ribosomal protein S10 [K02946]
* TTHA1666: 30S ribosomal protein S11 [K02948]
* TTHA1697: 30S ribosomal protein S12 [K02950]
* TTHA1667: 30S ribosomal protein S13 [K02952]
* TTHA1679: 30S ribosomal protein S14 [K02954]
* TTHA1138: 30S ribosomal protein S15 [K02956]
* TTHA1035: 30S ribosomal protein S16 [K02959]
* TTHA1683: 30S ribosomal protein S17 [K02961]
* TTHA0243: 30S ribosomal protein S18 [K02963]
* TTHA1688: 30S ribosomal protein S19 [K02965]
* TTHA1397: 30S ribosomal protein S20 [K02968]
* TTHA0246: 50S ribosomal protein L1 [K02863]
* TTHA1689: 50S ribosomal protein L2 [K02886]
* TTHA1692: 50S ribosomal protein L3 [K02906]
* TTHA1691: 50S ribosomal protein L4 [K02926]
* TTHA1680: 50S ribosomal protein L5 [K02931]
* TTHA1677: 50S ribosomal protein L6 [K02933]
* TTHA0210: 50S ribosomal protein L12 [K02935]
* TTHA0242: 50S ribosomal protein L9 [K02939]
* TTHA0209: 50S ribosomal protein L10 [K02864]
* TTHA0247: 50S ribosomal protein L11 [K02867]
* TTHA1465: 50S ribosomal protein L13 [K02871]
* TTHA1682: 50S ribosomal protein L14 [K02874]
* TTHA1673: 50S ribosomal protein L15 [K02876]
* TTHA1685: 50S ribosomal protein L16 [K02878]
* TTHA1663: 50S ribosomal protein L17 [K02879]
* TTHA1676: 50S ribosomal protein L18 [K02881]
* TTHA1031: 50S ribosomal protein L19 [K02884]
* TTHA0553: 50S ribosomal protein L20 [K02887]
* TTHA1783: 50S ribosomal protein L21 [K02888]
* TTHA1687: 50S ribosomal protein L22 [K02890]
* TTHA1690: 50S ribosomal protein L23 [K02892]
* TTHA1681: 50S ribosomal protein L24 [K02895]
* TTHA1589: 50S ribosomal protein L25 (TL5) [K02897]
* TTHA1782: 50S ribosomal protein L27 [K02899]
* TTHA0042: 50S ribosomal protein L28 [K02902]
* TTHA1684: 30S ribosomal protein L29 [K02904]
* TTHA1674: 50S ribosomal protein L30 [K02907]
* TTHA1073: 50S ribosomal protein L31 [K02909]
* TTHA0418: 50S ribosomal protein L32 [K02911]
* TTHA0250: 50S ribosomal protein L33 [K02913]
* TTHA0446: ribosomal protein L34 [K02914]
* TTHA0552: 50S ribosomal protein L35 [K02916]
* TTHA1668: 50S ribosomal protein L36 [K02919]
* 16Sa: 16S ribosomal RNA [K01977]
* 16Sb: 16S ribosomal RNA [K01977]
* 23Sa: 23S ribosomal RNA [K01980]
* 23Sb: 23S ribosomal RNA [K01980]
* 5Sa: 5S ribosomal RNA [K01985]
* 5Sb: 5S ribosomal RNA [K01985]
